428_or_mb1_mdr_rdr_dp_mb2_lib_bz_fix (JorgeAEP/JorgeEspejel_MasterThesis): Valine, leucine, and isoleucine metabolism
Organism: an organism or community that the file does not name
24 reactions and 34 genes.
The model file names no subsystems; reactions are grouped by the subsystem or pathway that their identifiers have in BiGG, VMH, KEGG or MetaCyc, so a group may be only a fragment of its pathway.

1. 3-hydroxyisobutyryl-CoA hydrolase (3HBCOAHL), EC 3.1.2.4
   (S)-3-Hydroxyisobutyryl-CoA + H2O => 3-Hydroxy-2-methylpropanoate + CoA + H+  (cytosol)
   Genes: IHNGAE_02491
   MetaNetX MNXR137943

2. 3-hydroxyisobutyrate dehydrogenase (HIBDkt), EC 1.1.1.35
   3-Hydroxy-2-methylpropanoate + NAD+ => H+ + (S)-Methylmalonate semialdehyde + NADH  (cytosol)
   Genes: IHNGAE_03140
   MetaNetX MNXR100633

3. L 3 aminoisobutyrate transaminase (3AIBT2)
   L-Alanine + (S)-Methylmalonate semialdehyde <=> L-3-Amino-isobutanoate + Pyruvate  (cytosol)
   Genes: IHNGAE_00301

4. 2-aceto-2-hydroxybutanoate synthase (ACHBS), EC 2.2.1.6
   2-Oxobutanoate + H+ + Pyruvate => (S)-2-Aceto-2-hydroxybutanoate + CO2  (cytosol)
   Genes: IHNGAE_02010 or IHNGAE_03525 or IHNGAE_04064 or IHNGAE_05030 or (IHNGAE_03524 and IHNGAE_03525)
   Rhea 27654, 27655; KEGG R08648; MetaNetX MNXR95260

5. Ketol-acid reductoisomerase (2-Acetolactate) (KARA2), EC 1.1.1.86
   (S)-2-Aceto-2-hydroxybutanoate + H+ + NADPH <=> (R)-2,3-Dihydroxy-3-methylpentanoate + NADP+  (cytosol)
   Genes: IHNGAE_03523
   Rhea 13493, 13494; MetaNetX MNXR100902

6. Dihydroxy-acid dehydratase (2,3-dihydroxy-3-methylpentanoate) (DHAD2), EC 4.2.1.9
   (R)-2,3-Dihydroxy-3-methylpentanoate => (S)-3-Methyl-2-oxopentanoate + H2O  (cytosol)
   Genes: IHNGAE_01797 or IHNGAE_02232 or IHNGAE_03438
   Rhea 27694, 27695; KEGG R05070; MetaNetX MNXR97359

7. Isoleucine transaminase (ILETA), EC 2.6.1.42
   2-Oxoglutarate + L-Isoleucine <=> (S)-3-Methyl-2-oxopentanoate + L-Glutamate  (cytosol)
   Genes: IHNGAE_00716 or IHNGAE_02052
   Rhea 24801, 24802; KEGG R02199; MetaNetX MNXR96228

8. Leucine transaminase (LEUTA), EC 2.6.1.42, 2.6.1.6, 2.6.1.67
   2-Oxoglutarate + L-Leucine <=> 4-Methyl-2-oxopentanoate + L-Glutamate  (cytosol)
   Genes: IHNGAE_00716 or IHNGAE_02052
   Rhea 18321, 18322; KEGG R01090; MetaNetX MNXR96229

9. Valine transaminase (VALTA), EC 2.6.1.42, 2.6.1.6
   2-Oxoglutarate + L-Valine <=> 3-Methyl-2-oxobutanoate + L-Glutamate  (cytosol)
   Genes: IHNGAE_01246 or IHNGAE_02052
   Rhea 24813, 24814; KEGG R01214; MetaNetX MNXR96230

10. 2-isopropylmalate synthase (IPPS), EC 2.3.3.13
   3-Methyl-2-oxobutanoate + Acetyl-CoA + H2O => 3-Carboxy-3-hydroxy-4-methylpentanoate + CoA + H+  (cytosol)
   Genes: IHNGAE_00420 or IHNGAE_03521
   Rhea 21524, 21525; KEGG R01213; MetaNetX MNXR100879

11. 2-isopropylmalate hydratase (IPPMIb), EC 4.2.1.33
   2-Isopropylmaleate + H2O <=> 3-Carboxy-3-hydroxy-4-methylpentanoate  (cytosol)
   Genes: IHNGAE_04002 or (IHNGAE_02441 and IHNGAE_02442) or (IHNGAE_04002 and IHNGAE_04004)
   Rhea 16293, 16294; KEGG R03968; MetaNetX MNXR100826

12. Valine-pyruvate aminotransferase (VPAMTr), EC 2.6.1.66
   3-Methyl-2-oxobutanoate + L-Alanine <=> Pyruvate + L-Valine  (cytosol)
   Genes: IHNGAE_02045 or IHNGAE_04877
   Rhea 22912, 22913; KEGG R01215; MetaNetX MNXR105217

13. Acetolactate synthase (ACLS), EC 2.2.1.6
   H+ + 2 Pyruvate => (S)-2-Acetolactate + CO2  (cytosol)
   Genes: IHNGAE_02010 or IHNGAE_03525 or IHNGAE_04064 or IHNGAE_05030 or (IHNGAE_03524 and IHNGAE_03525)
   Rhea 25249, 25250; KEGG R00226; MetaNetX MNXR95271

14. Ketol-acid reductoisomerase (2,3-dihydroxy-3-methylbutanoate) (KARA1), EC 1.1.1.383, 1.1.1.86
   (R)-2,3-Dihydroxy-3-methylbutanoate + NADP+ <=> (S)-2-Acetolactate + H+ + NADPH  (cytosol)
   Genes: IHNGAE_03523
   Rhea 22068, 22069; KEGG R04439; MetaNetX MNXR97523

15. Acyl CoA dehydrogenase  isobutyryl CoA (ACOADH2), EC 1.3.99.2
   2 Isobutyryl-CoA + O2 => 2 2-Methylprop-2-enoyl-CoA + 2 H2O  (cytosol)
   Genes: IHNGAE_01423 or IHNGAE_03394
   MetaNetX MNXR95362

16. Dihydroxy-acid dehydratase (2,3-dihydroxy-3-methylbutanoate) (DHAD1), EC 4.2.1.9
   (R)-2,3-Dihydroxy-3-methylbutanoate => 3-Methyl-2-oxobutanoate + H2O  (cytosol)
   Genes: IHNGAE_01797 or IHNGAE_02232 or IHNGAE_03438
   Rhea 24809, 24810; KEGG R04441; MetaNetX MNXR97358

17. 3-isopropylmalate dehydrogenase (IPMD), EC 1.1.1.85
   3-Carboxy-2-hydroxy-4-methylpentanoate + NAD+ => 3-Carboxy-4-methyl-2-oxopentanoate + H+ + NADH  (cytosol)
   Genes: IHNGAE_01928 or IHNGAE_04005
   Rhea 10892, 10893; KEGG R04426; MetaNetX MNXR100878

18. 2-Oxo-4-methyl-3-carboxypentanoate decarboxylation (OMCDC), EC 1.1.1.85
   3-Carboxy-4-methyl-2-oxopentanoate + H+ => 4-Methyl-2-oxopentanoate + CO2  (cytosol)
   Genes: none (spontaneous)
   Rhea 25078, 25079; KEGG R01652; MetaNetX MNXR102180

19. 3-isopropylmalate dehydratase (IPPMIa), EC 4.2.1.33
   3-Carboxy-2-hydroxy-4-methylpentanoate <=> 2-Isopropylmaleate + H2O  (cytosol)
   Genes: IHNGAE_04002 or (IHNGAE_02441 and IHNGAE_02442) or (IHNGAE_04002 and IHNGAE_04004)
   Rhea 10676, 10677; KEGG R04001; MetaNetX MNXR100827

20. Isovaleryl CoA synthetase (IVCS)
   3-Methylbutanoic acid + ATP + CoA => AMP + Isovaleryl-CoA + Diphosphate  (cytosol)
   Genes: IHNGAE_04792

21. MB2CFO
   FAD + 2-methylbutanoyl-CoA => FADH2 + 4 H+ + Trans-2-Methylbut-2-enoyl-CoA  (cytosol)
   Genes: IHNGAE_01423

22. Methylmalonate semialdehyde dehydrogenase (MMSAD1), EC 1.2.1.27
   2-Methyl-3-oxopropanoate + CoA + NAD+ => CO2 + NADH + Propanoyl-CoA  (cytosol)
   Genes: IHNGAE_02407 or IHNGAE_03647
   KEGG R00922; MetaNetX MNXR101662

23. L-threonine deaminase (THRD_L), EC 4.3.1.19
   L-Threonine => 2-Oxobutanoate + Ammonium  (cytosol)
   Genes: IHNGAE_00591 or IHNGAE_03185 or IHNGAE_04269 or IHNGAE_04883
   Rhea 22108, 22109; KEGG R00996; MetaNetX MNXR104714

24. Isoleucine biosynthesi step i (ilvg)
   2-Oxobutanoate + Hydroxy ethyl Thiamin diphosphate => (S)-2-Aceto-2-hydroxybutanoate + Thiamine diphosphate  (cytosol)
   Genes: IHNGAE_03525 or IHNGAE_04064
   MetaNetX MNXR105294

Genes: IHNGAE_00301, IHNGAE_02491, IHNGAE_02010, IHNGAE_03525, IHNGAE_04064, IHNGAE_05030, IHNGAE_03524, IHNGAE_01423, IHNGAE_03394, IHNGAE_01797, IHNGAE_02232, IHNGAE_03438, IHNGAE_03140, IHNGAE_00716, IHNGAE_02052, IHNGAE_01928, IHNGAE_04005, IHNGAE_04002, IHNGAE_02441, IHNGAE_02442, IHNGAE_04004, IHNGAE_00420, IHNGAE_03521, IHNGAE_04792, IHNGAE_03523, IHNGAE_02407, IHNGAE_03647, IHNGAE_00591, IHNGAE_03185, IHNGAE_04269, IHNGAE_04883, IHNGAE_01246, IHNGAE_02045, IHNGAE_04877